modelPP_Glucoseoxidase (edkerk/pcSecYeastSpecies): Lysine metabolism
Organism: Komagataella phaffii GS115
4 reactions.
The model file names no subsystems; reactions are grouped by the subsystem or pathway that their identifiers have in BiGG, VMH, KEGG or MetaCyc, so a group may be only a fragment of its pathway.

1. glutaryl-CoA dehydrogenase (citosol) (GLUTCOADHc), EC 1.3.8.6, 1.3.99.7
   NAD+ + Glutaryl-CoA -> CO2 + NADH + Crotonoyl-CoA  (cytoplasm)

2. trimethyllysine dioxygenase (TMLYSOX), EC 1.14.11.8
   2-Oxoglutarate + Oxygen + N6,N6,N6-Trimethyl-L-lysine -> H+ + CO2 + Succinate + 3-Hydroxy-N6,N6,N6-trimethyl-L-lysine  (cytoplasm)

3. glycine hydroxymethyltransferase (GHMT3), EC 4.1.2.-
   H+ + 3-Hydroxy-N6,N6,N6-trimethyl-L-lysine -> Glycine + 4-Trimethylammoniobutanal  (cytoplasm)

4. 4-trimethylaminobutyraldehyde dehydrogenase (TMABADH), EC 1.2.1.47
   H2O + NAD+ + 4-Trimethylammoniobutanal -> 2 H+ + NADH + 4-Trimethylammoniobutanoate  (cytoplasm)